Cardiolipin Biosynthesis CL(15:0/21:0/i-21:0/22:0) (SMP0222246, PW223939)

Organism: Homo sapiens
Category: Metabolic

Summary
Cardiolipin (CL) is an important component of the inner mitochondrial membrane where it constitutes about 20% of the total lipid composition. It is essential for the optimal function of numerous enzymes that are involved in mitochondrial energy metabolism (Wikipedia). Cardiolipin biosynthesis occurs mainly in the mitochondria, but there also exists an alternative synthesis route for CDP-diacylglycerol that takes place in the endoplasmic reticulum. This second route may supplement this pathway. All membrane-localized enzymes are coloured dark green in the image. First, dihydroxyacetone phosphate (or glycerone phosphate) from glycolysis is used by the cytosolic enzyme glycerol-3-phosphate dehydrogenase [NAD(+)] to synthesize sn-glycerol 3-phosphate. Second, the mitochondrial outer membrane enzyme glycerol-3-phosphate acyltransferase esterifies an acyl-group to the sn-1 position of sn-glycerol 3-phosphate to form 1-acyl-sn-glycerol 3-phosphate (lysophosphatidic acid or LPA). Third, the enzyme 1-acyl-sn-glycerol-3-phosphate acyltransferase converts LPA into phosphatidic acid (PA or 1,2-diacyl-sn-glycerol 3-phosphate) by esterifying an acyl-group to the sn-2 position of the glycerol backbone. PA is then transferred to the inner mitochondrial membrane to continue cardiolipin synthesis. Fourth, magnesium-dependent phosphatidate cytidylyltransferase catalyzes the conversion of PA into CDP-diacylglycerol. Fifth, CDP-diacylglycerol--glycerol-3-phosphate 3-phosphatidyltransferase synthesizes phosphatidylglycerophosphate (PGP). Sixth, phosphatidylglycerophosphatase and protein-tyrosine phosphatase dephosphorylates PGP to form phosphatidylglycerol (PG). Last, cardiolipin synthase catalyzes the synthesis of cardiolipin by transferring a phosphatidyl group from a second CDP-diacylglycerol to PG. It requires a divalent metal cation cofactor.

Proteins
Glycerol-3-phosphate dehydrogenase [NAD(+)], cytoplasmic (GPD1, P21695); 1-Acyl-sn-glycerol-3-phosphate acyltransferase epsilon (AGPAT5, Q9NUQ2); Phosphatidate cytidylyltransferase 2 (CDS2, O95674); CDP-diacylglycerol--glycerol-3-phosphate 3-phosphatidyltransferase, mitochondrial (PGS1, Q32NB8); Phosphatidylglycerophosphatase and protein-tyrosine phosphatase 1 (PTPMT1, Q8WUK0); Cardiolipin synthase (CRLS1, Q9UJA2); Glycerol-3-phosphate acyltransferase

Genes in the diagram
GPAM

Metabolites
CDP-DG(15:0/15:0); Coenzyme A; Cytidine monophosphate; Cytidine triphosphate; Dihydroxyacetone phosphate; Glycerol 3-phosphate; Hydrogen Ion; LysoPA(15:0/0:0); NAD; NADH; Oleoyl-CoA; PA(15:0/15:0); PG(16:0/16:0); PGP(15:0/15:0); Phosphate; Pyrophosphate; Tetradecanoyl-CoA ; Water

Reactions among these elements
1. Dihydroxyacetone phosphate + NADH => Glycerol 3-phosphate + NAD; catalysed by Glycerol-3-phosphate dehydrogenase [NAD(+)], cytoplasmic (GPD1)
2. CDP-DG(15:0/15:0) + Glycerol 3-phosphate => PGP(15:0/15:0) + Cytidine monophosphate; catalysed by CDP-diacylglycerol--glycerol-3-phosphate 3-phosphatidyltransferase, mitochondrial

References
PMID 16678169, PMID 21173190, PMID 22409430, PMID 18238778, PMID 24549054, PMID 7772607, PMID 14702039, PMID 17974005